Pathway: Metabolic pathways - Mesorhizobium amorphae (part 3 of 10)
KEGG pathway mamo01100
Organism: Mesorhizobium amorphae (Prokaryotes > Bacteria > Alphaproteobacteria > Mesorhizobium)
Derived from the reference map by orthology, which does not show that the pathway is active here.

[Galactonate degradation, De Ley-Doudoroff pathway, galactonate => glycerate-3P (module M00552, complete in this genome)]
2. 2-Dehydro-3-deoxy-D-galactonate <=> 2-Dehydro-3-deoxy-6-phospho-D-galactonate. ATP + 2-Dehydro-3-deoxy-D-galactonate <=> ADP + 2-Dehydro-3-deoxy-6-phospho-D-galactonate (R03387, EC 2.7.1.58). Catalysed by 2-dehydro-3-deoxygalactonokinase: A6B35_04170.
3. 2-Dehydro-3-deoxy-6-phospho-D-galactonate <=> D-Glyceraldehyde 3-phosphate. 2-Dehydro-3-deoxy-6-phospho-D-galactonate <=> Pyruvate + D-Glyceraldehyde 3-phosphate (R01064, EC 4.1.2.21). Catalysed by 2-dehydro-3-deoxyphosphogalactonate aldolase: A6B35_04165.
4. D-Glyceraldehyde 3-phosphate <=> 3-Phospho-D-glyceroyl phosphate. Reaction R01061 (gapA), as in step 6 of module M00001.
5. 3-Phospho-D-glyceroyl phosphate <=> 3-Phospho-D-glycerate. Reaction R01512 (pgk), as in step 7 of module M00001.

[Molybdenum cofactor biosynthesis, GTP => molybdenum cofactor (module M00880, complete in this genome)]
1. GTP <=> (8S)-3',8-Cyclo-7,8-dihydroguanosine 5'-triphosphate. GTP + S-Adenosyl-L-methionine + Reduced acceptor <=> (8S)-3',8-Cyclo-7,8-dihydroguanosine 5'-triphosphate + 5'-Deoxyadenosine + L-Methionine + Acceptor (R09394, EC 4.1.99.22). Catalysed by GTP 3',8-cyclase: A6B35_19030.
2. (8S)-3',8-Cyclo-7,8-dihydroguanosine 5'-triphosphate <=> Precursor Z. (8S)-3',8-Cyclo-7,8-dihydroguanosine 5'-triphosphate + H2O <=> Precursor Z + Diphosphate (R11372, EC 4.6.1.17). Catalysed by cyclic pyranopterin monophosphate synthase: moaC (A6B35_18870).
3. Precursor Z <=> Molybdopterin. Precursor Z + 2 Thiocarboxy-[sulfur-carrier protein] <=> Molybdopterin + 2 Sulfur-carrier protein (R09395, EC 2.8.1.12). Catalysed by molybdopterin synthase catalytic subunit: A6B35_13670.
4. Molybdopterin <=> Adenylated molybdopterin. ATP + Molybdopterin <=> Diphosphate + Adenylated molybdopterin (R09726, EC 2.7.7.75). Catalysed by molybdopterin adenylyltransferase: A6B35_11555.
5. Adenylated molybdopterin <=> Molybdoenzyme molybdenum cofactor. Adenylated molybdopterin + Molybdate <=> Molybdoenzyme molybdenum cofactor + AMP + H2O (R09735, EC 2.10.1.1). Catalysed by molybdopterin molybdotransferase: A6B35_18865, A6B35_30845.

[Adenine ribonucleotide biosynthesis, IMP => ADP,ATP (module M00049, complete in this genome)]
1. IMP <=> N6-(1,2-Dicarboxyethyl)-AMP. GTP + IMP + L-Aspartate <=> GDP + Orthophosphate + N6-(1,2-Dicarboxyethyl)-AMP (R01135, EC 6.3.4.4). Catalysed by adenylosuccinate synthase: A6B35_01830.
2. N6-(1,2-Dicarboxyethyl)-AMP <=> AMP. N6-(1,2-Dicarboxyethyl)-AMP <=> Fumarate + AMP (R01083, EC 4.3.2.2). Catalysed by adenylosuccinate lyase: A6B35_17905.
3. AMP <=> ADP. ATP + AMP <=> 2 ADP (R00127, EC 2.7.4.3). Catalysed by adenylate kinase: A6B35_19730.
4. ADP <=> ATP. ATP + NDP <=> ADP + Nucleoside triphosphate (R00331, EC 2.7.4.6). Catalysed by nucleoside-diphosphate kinase: ndk.

[C1-unit interconversion, prokaryotes (module M00140, complete in this genome)]
1. Tetrahydrofolate <=> 5,10-Methylenetetrahydrofolate. Reaction R00945 (A6B35_15655, glyA), as in step 4 of module M00975.
2. 5,10-Methylenetetrahydrofolate <=> 5,10-Methenyltetrahydrofolate. 5,10-Methylenetetrahydrofolate + NADP+ <=> 5,10-Methenyltetrahydrofolate + NADPH (R01220, EC 1.5.1.5). Catalysed by methylenetetrahydrofolate dehydrogenase (NADP+) / methenyltetrahydrofolate cyclohydrolase: A6B35_09070, A6B35_09385.
3. 5,10-Methenyltetrahydrofolate <=> 10-Formyltetrahydrofolate. 5,10-Methenyltetrahydrofolate + H2O <=> 10-Formyltetrahydrofolate + H+ (R01655, EC 3.5.4.9). Catalysed by methylenetetrahydrofolate dehydrogenase (NADP+) / methenyltetrahydrofolate cyclohydrolase: A6B35_09070, A6B35_09385.
4. 10-Formyltetrahydrofolate <=> Tetrahydrofolate. Tetrahydrofolate + Formate + ATP <=> ADP + Orthophosphate + 10-Formyltetrahydrofolate (R00943, EC 6.3.4.3). Catalysed by formate--tetrahydrofolate ligase: A6B35_26725.

[Entner-Doudoroff pathway, glucose-6P => glyceraldehyde-3P + pyruvate (module M00008, complete in this genome)]
1. beta-D-Glucose 6-phosphate <=> D-Glucono-1,5-lactone 6-phosphate. Reaction R02736 (A6B35_02965, A6B35_09095), as in step 1 of module M00004.
2. D-Glucono-1,5-lactone 6-phosphate <=> 6-Phospho-D-gluconate. Reaction R02035 (A6B35_09090), as in step 2 of module M00004.
3. 6-Phospho-D-gluconate <=> 2-Dehydro-3-deoxy-6-phospho-D-gluconate. 6-Phospho-D-gluconate <=> 2-Dehydro-3-deoxy-6-phospho-D-gluconate + H2O (R02036, EC 4.2.1.12). Catalysed by phosphogluconate dehydratase: A6B35_09085.
4. 2-Dehydro-3-deoxy-6-phospho-D-gluconate <=> D-Glyceraldehyde 3-phosphate + Pyruvate (R05605, EC 4.1.2.14). Catalysed by 2-dehydro-3-deoxyphosphogluconate aldolase / (4S)-4-hydroxy-2-oxoglutarate aldolase: A6B35_27830.

[UDP-Glc biosynthesis, Glc => UDP-Glc (module M00549, complete in this genome)]
1. alpha-D-Glucose <=> alpha-D-Glucose 6-phosphate. Reaction R01786 (A6B35_04025, A6B35_10710), as in step 1 of module M00001. Alternatively: Reaction R02189 (A6B35_02970), as in step 1 of module M00001.
2. alpha-D-Glucose 6-phosphate <=> D-Glucose 1-phosphate. D-Glucose 1-phosphate <=> alpha-D-Glucose 6-phosphate (R00959, EC 5.4.2.2). Catalysed by phosphoglucomutase: A6B35_12225; phosphomannomutase / phosphoglucomutase: A6B35_12315.
3. D-Glucose 1-phosphate <=> UDP-glucose. UTP + D-Glucose 1-phosphate <=> Diphosphate + UDP-glucose (R00289, EC 2.7.7.9). Catalysed by UTP--glucose-1-phosphate uridylyltransferase: A6B35_06595, A6B35_27920.

[Glycine cleavage system (module M00621, complete in this genome)]
1. Glycine + Lipoylprotein <=> [Protein]-S8-aminomethyldihydrolipoyllysine + CO2 (R03425, EC 1.4.4.2). Catalysed by glycine cleavage system P protein (glycine dehydrogenase): A6B35_20750.
2. [Protein]-S8-aminomethyldihydrolipoyllysine + Tetrahydrofolate <=> Dihydrolipoylprotein + 5,10-Methylenetetrahydrofolate + Ammonia (R04125, EC 2.1.2.10). Catalysed by glycine cleavage system T protein (aminomethyltransferase): A6B35_01185, A6B35_10850, A6B35_11050, A6B35_11120, A6B35_20740.
3. Dihydrolipoylprotein <=> Lipoylprotein. Dihydrolipoylprotein + NAD+ <=> Lipoylprotein + NADH + H+ (R03815, EC 1.8.1.4). Catalysed by dihydrolipoyl dehydrogenase: A6B35_03260, A6B35_03780, A6B35_19480.
4. From the substrate of step 2: Glycine + Tetrahydrofolate <=> Ammonia + 5,10-Methylenetetrahydrofolate. Glycine + Tetrahydrofolate + NAD+ <=> 5,10-Methylenetetrahydrofolate + Ammonia + CO2 + NADH + H+ (R01221, EC 1.4.1.27). Catalysed by glycine cleavage system P protein (glycine dehydrogenase): A6B35_20750; dihydrolipoyl dehydrogenase: A6B35_03260, A6B35_03780, A6B35_19480; glycine cleavage system T protein (aminomethyltransferase): A6B35_01185, A6B35_10850, A6B35_11050, A6B35_11120, A6B35_20740; glycine cleavage system H protein: A6B35_20745.

[Leucine biosynthesis, 2-oxoisovalerate => 2-oxoisocaproate (module M00432, complete in this genome)]
1. 3-Methyl-2-oxobutanoic acid + Acetyl-CoA <=> alpha-Isopropylmalate. alpha-Isopropylmalate + CoA <=> Acetyl-CoA + 3-Methyl-2-oxobutanoic acid + H2O (R01213, EC 2.3.3.13). Catalysed by 2-isopropylmalate synthase: A6B35_13090, A6B35_26820.
2. alpha-Isopropylmalate => (2R,3S)-3-Isopropylmalate. alpha-Isopropylmalate <=> 2-Isopropylmaleate + H2O (R03968, EC 4.2.1.33). Catalysed by 3-isopropylmalate/(R)-2-methylmalate dehydratase large subunit: A6B35_03185; 3-isopropylmalate/(R)-2-methylmalate dehydratase small subunit: A6B35_03600. Then: (2R,3S)-3-Isopropylmalate <=> 2-Isopropylmaleate + H2O (R04001, EC 4.2.1.33). Catalysed by 3-isopropylmalate/(R)-2-methylmalate dehydratase large subunit: A6B35_03185; 3-isopropylmalate/(R)-2-methylmalate dehydratase small subunit: A6B35_03600.
3. (2R,3S)-3-Isopropylmalate <=> 4-Methyl-2-oxopentanoate. (2R,3S)-3-Isopropylmalate + NAD+ <=> (2S)-2-Isopropyl-3-oxosuccinate + NADH + H+ (R04426, EC 1.1.1.85). Catalysed by 3-isopropylmalate dehydrogenase: A6B35_03580. Then: 4-Methyl-2-oxopentanoate + CO2 <=> (2S)-2-Isopropyl-3-oxosuccinate (R01652). Non-enzymatic.

[Fatty acid biosynthesis, initiation (module M00082, complete in this genome)]
1. Acetyl-CoA <=> Malonyl-CoA. ATP + Acetyl-CoA + HCO3- <=> ADP + Orthophosphate + Malonyl-CoA (R00742, EC 6.4.1.2). Catalysed by acetyl-CoA carboxylase, biotin carboxylase subunit: A6B35_20205; acetyl-CoA carboxylase carboxyl transferase subunit alpha: A6B35_00825; acetyl-CoA carboxylase carboxyl transferase subunit beta: A6B35_04900; acetyl-CoA carboxylase biotin carboxyl carrier protein: A6B35_20200.
2. Malonyl-CoA <=> Malonyl-[acyl-carrier protein]. Malonyl-CoA + Acyl-carrier protein <=> CoA + Malonyl-[acyl-carrier protein] (R01626, EC 2.3.1.39). Catalysed by [acyl-carrier-protein] S-malonyltransferase: A6B35_13280.
3. From the substrate of step 1: Acetyl-CoA <=> Acetyl-[acyl-carrier protein]. Reaction R01624. No gene is listed for this step.
4. Acetyl-[acyl-carrier protein] + Malonyl-[acyl-carrier protein] <=> Acetoacetyl-[acp]. Reaction R04355 (A6B35_07635, A6B35_24005, A6B35_13295, A6B35_21565, A6B35_21570, A6B35_25175), as in step 1 of module M00083.
* Alternative to steps 3-4: Acetyl-CoA + Malonyl-[acyl-carrier protein] <=> Acetoacetyl-[acp]. Acetyl-CoA + Malonyl-[acyl-carrier protein] <=> Acetoacetyl-[acp] + CoA + CO2 (R10707, EC 2.3.1.180). Catalysed by 3-oxoacyl-[acyl-carrier-protein] synthase III: A6B35_13355, A6B35_17235, A6B35_30465.

[dTDP-L-Rha biosynthesis, Glc-1P => dTDP-L-Rha (module M00793, complete in this genome)]
1. D-Glucose 1-phosphate <=> dTDP-glucose. dTTP + D-Glucose 1-phosphate <=> Diphosphate + dTDP-glucose (R02328, EC 2.7.7.24). Catalysed by glucose-1-phosphate thymidylyltransferase: A6B35_12050.
2. dTDP-glucose <=> dTDP-4-oxo-6-deoxy-D-glucose. dTDP-glucose <=> dTDP-4-oxo-6-deoxy-D-glucose + H2O (R06513, EC 4.2.1.46). Catalysed by dTDP-glucose 4,6-dehydratase: A6B35_12060, A6B35_21890.
3. dTDP-4-oxo-6-deoxy-D-glucose <=> dTDP-4-dehydro-beta-L-rhamnose (R06514, EC 5.1.3.13). Catalysed by dTDP-4-dehydrorhamnose 3,5-epimerase: A6B35_06785, A6B35_12055, A6B35_12115, A6B35_17525.
4. dTDP-4-dehydro-beta-L-rhamnose <=> dTDP-L-rhamnose. dTDP-L-rhamnose + NADP+ <=> dTDP-4-dehydro-beta-L-rhamnose + NADPH + H+ (R02777, EC 1.1.1.133). Catalysed by dTDP-4-dehydrorhamnose reductase: A6B35_12065.

[Glycogen biosynthesis, glucose-1P => glycogen/starch (module M00854, complete in this genome)]
1. D-Glucose 1-phosphate <=> UDP-glucose. Reaction R00289 (A6B35_06595, A6B35_27920), as in step 3 of module M00549.
2. UDP-glucose <=> Amylose. Reaction R00292. No gene is listed for this step.
3. From the substrate of step 1: D-Glucose 1-phosphate <=> ADP-glucose. ATP + D-Glucose 1-phosphate <=> Diphosphate + ADP-glucose (R00948, EC 2.7.7.27). Catalysed by glucose-1-phosphate adenylyltransferase: A6B35_12215.
4. ADP-glucose <=> Amylose. ADP-glucose + Amylose <=> ADP + Amylose (R02421, EC 2.4.1.21). Catalysed by starch synthase: A6B35_12220.
5. Amylose <=> Starch (R02110, EC 2.4.1.18). Catalysed by 1,4-alpha-glucan branching enzyme: A6B35_12210.

[Lipoic acid biosynthesis, plants and bacteria, octanoyl-ACP => dihydrolipoyl-E2/H (module M00881, complete in this genome)]
1. Octanoyl-[acp] <=> [Lipoyl-carrier protein E2]-N6-octanoyl-L-lysine. Octanoyl-[acp] + Lipoyl-carrier protein E2 <=> [Lipoyl-carrier protein E2]-N6-octanoyl-L-lysine + Acyl-carrier protein (R12427, EC 2.3.1.181). Catalysed by lipoyl(octanoyl) transferase: A6B35_22135.
2. [Lipoyl-carrier protein E2]-N6-octanoyl-L-lysine <=> Enzyme N6-(dihydrolipoyl)lysine. [Lipoyl-carrier protein E2]-N6-octanoyl-L-lysine + [Fe-S] cluster scaffold protein carrying a [4Fe-4S]2+ cluster + 2 S-Adenosyl-L-methionine + 2 Reduced [2Fe-2S] ferredoxin + 8 H+ <=> Enzyme N6-(dihydrolipoyl)lysine + [Fe-S] cluster scaffold protein + 2 Hydrogen sulfide + 4 Fe2+ + 2 L-Methionine + 2 5'-Deoxyadenosine + 2 Oxidized [2Fe-2S] ferredoxin (R12423, EC 2.8.1.8). Catalysed by lipoyl synthase: A6B35_19470.
3. From the substrate of step 1: Octanoyl-[acp] <=> [Glycine cleavage system H]-N6-octanoyl-L-lysine. Octanoyl-[acp] + Glycine cleavage system H <=> [Glycine cleavage system H]-N6-octanoyl-L-lysine + Acyl-carrier protein (R12428, EC 2.3.1.181). Catalysed by lipoyl(octanoyl) transferase: A6B35_22135.
4. [Glycine cleavage system H]-N6-octanoyl-L-lysine <=> Dihydrolipoylprotein. [Glycine cleavage system H]-N6-octanoyl-L-lysine + [Fe-S] cluster scaffold protein carrying a [4Fe-4S]2+ cluster + 2 S-Adenosyl-L-methionine + 2 Reduced [2Fe-2S] ferredoxin + 8 H+ <=> Dihydrolipoylprotein + [Fe-S] cluster scaffold protein + 2 Hydrogen sulfide + 4 Fe2+ + 2 L-Methionine + 2 5'-Deoxyadenosine + 2 Oxidized [2Fe-2S] ferredoxin (R12424, EC 2.8.1.8). Catalysed by lipoyl synthase: A6B35_19470.

[Guanine ribonucleotide degradation, GMP => Urate (module M00959, complete in this genome)]
1. GMP <=> Guanosine. GMP + H2O <=> Guanosine + Orthophosphate (R01227, EC 3.1.3.5). Catalysed by 5'/3'-nucleotidase: A6B35_21155; 5'-nucleotidase / UDP-sugar diphosphatase: A6B35_27890.
2. Guanosine <=> Guanine. Guanosine + Orthophosphate <=> Guanine + alpha-D-Ribose 1-phosphate (R02147, EC 2.4.2.1). Catalysed by purine-nucleoside phosphorylase: A6B35_28340; purine-nucleoside phosphorylase: A6B35_18235; purine-nucleoside/S-methyl-5'-thioadenosine phosphorylase / adenosine deaminase: A6B35_26355.
3. Guanine <=> Xanthine. Guanine + H2O <=> Xanthine + Ammonia (R01676, EC 3.5.4.3). Catalysed by guanine deaminase: A6B35_05795.
4. Xanthine <=> Urate. Reaction R02103 (A6B35_14715, A6B35_25450, A6B35_14720, A6B35_05840, A6B35_05835, A6B35_14725), as in step 7 of module M00958.

[Ectoine degradation, ectoine => aspartate (module M00919, complete in this genome)]
1. Ectoine <=> N(alpha)-Acetyl-L-2,4-diaminobutyrate. Ectoine + H2O <=> N(alpha)-Acetyl-L-2,4-diaminobutyrate (R09800, EC 3.5.4.44). Catalysed by ectoine hydrolase: A6B35_17580, A6B35_24255.
2. N(alpha)-Acetyl-L-2,4-diaminobutyrate <=> L-2,4-Diaminobutanoate. N(alpha)-Acetyl-L-2,4-diaminobutyrate + H2O <=> L-2,4-Diaminobutanoate + Acetate (R09801, EC 3.5.1.125). Catalysed by N2-acetyl-L-2,4-diaminobutanoate deacetylase: A6B35_24250.
3. L-2,4-Diaminobutanoate <=> L-Aspartate 4-semialdehyde. L-Glutamate + L-Aspartate 4-semialdehyde <=> 2-Oxoglutarate + L-2,4-Diaminobutanoate (R06977, EC 2.6.1.76). Catalysed by diaminobutyrate-2-oxoglutarate transaminase: A6B35_31915; L-2,4-diaminobutyrate transaminase: A6B35_24310, A6B35_31600.
4. L-Aspartate 4-semialdehyde <=> L-Aspartate. L-Aspartate 4-semialdehyde + NAD+ + H2O <=> L-Aspartate + NADH + H+ (R09805, EC 1.2.1.-). Catalysed by aspartate-semialdehyde dehydrogenase: A6B35_24305.

[Serine biosynthesis, glycerate-3P => serine (module M00020, complete in this genome)]
1. 3-Phospho-D-glycerate <=> 3-Phosphonooxypyruvate. 3-Phospho-D-glycerate + NAD+ <=> 3-Phosphonooxypyruvate + NADH + H+ (R01513, EC 1.1.1.95). Catalysed by D-3-phosphoglycerate dehydrogenase / 2-oxoglutarate reductase: A6B35_01835, A6B35_10400, A6B35_10925, A6B35_12440, A6B35_29280.
2. 3-Phosphonooxypyruvate <=> O-Phospho-L-serine. O-Phospho-L-serine + 2-Oxoglutarate <=> 3-Phosphonooxypyruvate + L-Glutamate (R04173, EC 2.6.1.52). Catalysed by phosphoserine aminotransferase: A6B35_01840.
3. O-Phospho-L-serine <=> L-Serine. O-Phospho-L-serine + H2O <=> L-Serine + Orthophosphate (R00582, EC 3.1.3.3). Catalysed by phosphoserine phosphatase: A6B35_22610.

[Proline biosynthesis, glutamate => proline (module M00015, complete in this genome)]
1. L-Glutamate <=> L-Glutamyl 5-phosphate. ATP + L-Glutamate <=> ADP + L-Glutamyl 5-phosphate (R00239, EC 2.7.2.11). Catalysed by glutamate 5-kinase: A6B35_02350.
2. L-Glutamyl 5-phosphate <=> L-Glutamate 5-semialdehyde. L-Glutamate 5-semialdehyde + Orthophosphate + NADP+ <=> L-Glutamyl 5-phosphate + NADPH + H+ (R03313, EC 1.2.1.41). Catalysed by glutamate-5-semialdehyde dehydrogenase: proA (A6B35_02335).
3. L-Glutamate 5-semialdehyde <=> (S)-1-Pyrroline-5-carboxylate. L-Glutamate 5-semialdehyde <=> (S)-1-Pyrroline-5-carboxylate + H2O (R03314). Non-enzymatic.
4. (S)-1-Pyrroline-5-carboxylate <=> L-Proline. L-Proline + NADP+ <=> (S)-1-Pyrroline-5-carboxylate + NADPH + H+ (R01251, EC 1.5.1.2). Catalysed by pyrroline-5-carboxylate reductase: A6B35_09030, A6B35_33420.

[Propanoyl-CoA metabolism, propanoyl-CoA => succinyl-CoA (module M00741, complete in this genome)]
1. Propanoyl-CoA <=> (S)-Methylmalonyl-CoA. ATP + Propanoyl-CoA + HCO3- <=> ADP + Orthophosphate + (S)-Methylmalonyl-CoA (R01859, EC 6.4.1.3). Catalysed by propionyl-CoA carboxylase alpha subunit: A6B35_20700, A6B35_33400; propionyl-CoA carboxylase beta subunit: A6B35_19630, A6B35_33405.
2. (S)-Methylmalonyl-CoA <=> (R)-Methylmalonyl-CoA. (R)-Methylmalonyl-CoA <=> (S)-Methylmalonyl-CoA (R02765, EC 5.1.99.1). Catalysed by methylmalonyl-CoA/ethylmalonyl-CoA epimerase: A6B35_22160.
3. (R)-Methylmalonyl-CoA <=> Succinyl-CoA (R00833, EC 5.4.99.2). Catalysed by methylmalonyl-CoA mutase: A6B35_12385, A6B35_12390, A6B35_33395.

[Betaine biosynthesis, choline => betaine (module M00555, complete in this genome)]
1. Choline <=> Betaine aldehyde. Choline + Acceptor <=> Betaine aldehyde + Reduced acceptor (R01025, EC 1.1.99.1). Catalysed by choline dehydrogenase: A6B35_12340.
2. Betaine aldehyde <=> Betaine. Betaine aldehyde + NAD+ + H2O <=> Betaine + NADH + 2 H+ (R02565, EC 1.2.1.8). Catalysed by betaine-aldehyde dehydrogenase: A6B35_12335, A6B35_33335. Alternatively: Betaine aldehyde + NADP+ + H2O <=> Betaine + NADPH + 2 H+ (R02566, EC 1.2.1.8). Catalysed by betaine-aldehyde dehydrogenase: A6B35_12335, A6B35_33335.

[Assimilatory nitrate reduction, nitrate => ammonia (module M00531, complete in this genome)]
1. Nitrate <=> Nitrite. Nitrite + Acceptor + H2O <=> Nitrate + Reduced acceptor (R00798, EC 1.7.99.-). Catalysed by assimilatory nitrate reductase catalytic subunit: A6B35_16845.
2. Nitrite <=> Ammonia. Ammonia + 3 NAD+ + 2 H2O <=> Nitrite + 3 NADH + 3 H+ (R00787, EC 1.7.1.4). Catalysed by nitrite reductase [NAD(P)H] small subunit: A6B35_16840; nitrite reductase [NAD(P)H] large subunit: A6B35_16835. Alternatively: Ammonia + 3 NADP+ + 2 H2O <=> Nitrite + 3 NADPH + 3 H+ (R00789, EC 1.7.1.4). Catalysed by nitrite reductase [NAD(P)H] small subunit: A6B35_16840; nitrite reductase [NAD(P)H] large subunit: A6B35_16835.

[Phosphatidylcholine (PC) biosynthesis, PE => PC (module M00091, complete in this genome)]
1. Phosphatidylethanolamine <=> Phosphatidyl-N-methylethanolamine. S-Adenosyl-L-methionine + Phosphatidylethanolamine <=> S-Adenosyl-L-homocysteine + Phosphatidyl-N-methylethanolamine (R02056, EC 2.1.1.17). Catalysed by phosphatidylethanolamine/phosphatidyl-N-methylethanolamine N-methyltransferase: A6B35_04475.
2. Phosphatidyl-N-methylethanolamine <=> Phosphatidyl-N-dimethylethanolamine. S-Adenosyl-L-methionine + Phosphatidyl-N-methylethanolamine <=> S-Adenosyl-L-homocysteine + Phosphatidyl-N-dimethylethanolamine (R03424, EC 2.1.1.71). Catalysed by phosphatidylethanolamine/phosphatidyl-N-methylethanolamine N-methyltransferase: A6B35_04475.
3. Phosphatidyl-N-dimethylethanolamine <=> Phosphatidylcholine. S-Adenosyl-L-methionine + Phosphatidyl-N-dimethylethanolamine <=> S-Adenosyl-L-homocysteine + Phosphatidylcholine (R01320, EC 2.1.1.71). Catalysed by phosphatidylethanolamine/phosphatidyl-N-methylethanolamine N-methyltransferase: A6B35_04475.

[Phosphatidylethanolamine (PE) biosynthesis, PA => PS => PE (module M00093, complete in this genome)]
1. Phosphatidate <=> CDP-diacylglycerol. CTP + Phosphatidate <=> Diphosphate + CDP-diacylglycerol (R01799, EC 2.7.7.41). Catalysed by phosphatidate cytidylyltransferase: A6B35_14655, A6B35_18795.
2. CDP-diacylglycerol <=> Phosphatidylserine. CDP-diacylglycerol + L-Serine <=> CMP + Phosphatidylserine (R01800, EC 2.7.8.8). Catalysed by CDP-diacylglycerol---serine O-phosphatidyltransferase: A6B35_13165.
3. Phosphatidylserine <=> Phosphatidylethanolamine. Phosphatidylserine <=> Phosphatidylethanolamine + CO2 (R02055, EC 4.1.1.65). Catalysed by phosphatidylserine decarboxylase: A6B35_13160.

[Arginine biosynthesis, ornithine => arginine (module M00844, complete in this genome)]
1. Carbamoyl phosphate + L-Ornithine <=> L-Citrulline. Carbamoyl phosphate + L-Ornithine <=> Orthophosphate + L-Citrulline (R01398, EC 2.1.3.3). Catalysed by ornithine carbamoyltransferase: A6B35_07965, A6B35_08345.
2. L-Citrulline + L-Aspartate <=> N-(L-Arginino)succinate. ATP + L-Citrulline + L-Aspartate <=> AMP + Diphosphate + N-(L-Arginino)succinate (R01954, EC 6.3.4.5). Catalysed by argininosuccinate synthase: A6B35_03475.
3. N-(L-Arginino)succinate <=> L-Arginine + Fumarate. N-(L-Arginino)succinate <=> Fumarate + L-Arginine (R01086, EC 4.3.2.1). Catalysed by argininosuccinate lyase: A6B35_00550.

[UDP-Xyl/L-Ara biosynthesis, UDP-Glc => UDP-Xyl => UDP-L-Ala (module M00997, complete in this genome)]
1. UDP-glucose <=> UDP-glucuronate. UDP-glucose + H2O + 2 NAD+ <=> UDP-glucuronate + 2 NADH + 2 H+ (R00286, EC 1.1.1.22). Catalysed by UDPglucose 6-dehydrogenase: A6B35_06545.
2. UDP-glucuronate <=> UDP-D-xylose. UDP-glucuronate <=> UDP-D-xylose + CO2 (R01384, EC 4.1.1.35). Catalysed by UDP-glucuronate decarboxylase: A6B35_13540.
3. UDP-D-xylose <=> UDP-L-arabinose. UDP-L-arabinose <=> UDP-D-xylose (R01473, EC 5.1.3.5). Catalysed by UDP-arabinose 4-epimerase: A6B35_13535.

[Cysteine biosynthesis, serine => cysteine (module M00021, complete in this genome)]
1. L-Serine <=> O-Acetyl-L-serine. L-Serine + Acetyl-CoA <=> O-Acetyl-L-serine + CoA (R00586, EC 2.3.1.30). Catalysed by serine O-acetyltransferase: A6B35_20345.
2. O-Acetyl-L-serine + Hydrogen sulfide <=> L-Cysteine. O-Acetyl-L-serine + Hydrogen sulfide <=> L-Cysteine + Acetate (R00897, EC 2.5.1.47). Catalysed by cysteine synthase: A6B35_04125, A6B35_19610, A6B35_26660.

[C10-C20 isoprenoid biosynthesis, bacteria (module M00364, complete in this genome)]
1. Dimethylallyl diphosphate + Isopentenyl diphosphate <=> Geranyl diphosphate. Dimethylallyl diphosphate + Isopentenyl diphosphate <=> Diphosphate + Geranyl diphosphate (R01658, EC 2.5.1.1). Catalysed by farnesyl diphosphate synthase: A6B35_01550, A6B35_33035.
2. Geranyl diphosphate + Isopentenyl diphosphate <=> trans,trans-Farnesyl diphosphate. Geranyl diphosphate + Isopentenyl diphosphate <=> Diphosphate + trans,trans-Farnesyl diphosphate (R02003, EC 2.5.1.10). Catalysed by farnesyl diphosphate synthase: A6B35_01550, A6B35_33035.
3. trans,trans-Farnesyl diphosphate + Isopentenyl diphosphate <=> Geranylgeranyl diphosphate. Reaction R02061. No gene is listed for this step.

[Polyamine biosynthesis, arginine => ornithine => putrescine (module M00134, complete in this genome)]
1. L-Arginine <=> L-Ornithine. L-Arginine + H2O <=> L-Ornithine + Urea (R00551, EC 3.5.3.1). Catalysed by arginase: A6B35_05040.
2. L-Ornithine <=> Putrescine. L-Ornithine <=> Putrescine + CO2 (R00670, EC 4.1.1.17). Catalysed by ornithine decarboxylase: A6B35_23100, A6B35_27760.

[Cysteine biosynthesis, homocysteine + serine => cysteine (module M00338, complete in this genome)]
1. L-Serine + L-Homocysteine <=> L-Cystathionine. L-Serine + L-Homocysteine <=> L-Cystathionine + H2O (R01290, EC 4.2.1.22). Catalysed by cystathionine beta-synthase: A6B35_03970.
2. L-Cystathionine <=> L-Cysteine. L-Cystathionine + H2O <=> L-Cysteine + Ammonia + 2-Oxobutanoate (R01001, EC 4.4.1.1). Catalysed by cystathionine gamma-lyase: A6B35_03975, A6B35_23030.

[Glutathione biosynthesis, glutamate => glutathione (module M00118, complete in this genome)]
1. L-Glutamate <=> gamma-L-Glutamyl-L-cysteine. ATP + L-Glutamate + L-Cysteine <=> ADP + Orthophosphate + gamma-L-Glutamyl-L-cysteine (R00894, EC 6.3.2.2). Catalysed by glutamate---cysteine ligase: A6B35_09325.
2. gamma-L-Glutamyl-L-cysteine <=> Glutathione. ATP + gamma-L-Glutamyl-L-cysteine + Glycine <=> ADP + Orthophosphate + Glutathione (R00497, EC 6.3.2.3). Catalysed by glutathione synthase: A6B35_04200, A6B35_09445.

[CAM (Crassulacean acid metabolism), light (module M00169, complete in this genome)]
1. (S)-Malate <=> Pyruvate + CO2. (S)-Malate + NADP+ <=> Pyruvate + CO2 + NADPH + H+ (R00216, EC 1.1.1.40). Catalysed by malate dehydrogenase (oxaloacetate-decarboxylating)(NADP+): A6B35_06825, A6B35_18095, A6B35_32850.
2. Pyruvate <=> Phosphoenolpyruvate. ATP + Pyruvate + Orthophosphate <=> AMP + Phosphoenolpyruvate + Diphosphate (R00206, EC 2.7.9.1). Catalysed by pyruvate, orthophosphate dikinase: A6B35_12005.

[Proline degradation, proline => glutamate (module M00970, complete in this genome)]
1. L-Proline <=> (S)-1-Pyrroline-5-carboxylate. L-Proline + Quinone <=> (S)-1-Pyrroline-5-carboxylate + Hydroquinone (R01253, EC 1.5.5.2). Catalysed by RHH-type transcriptional regulator, proline utilization regulon repressor / proline dehydrogenase / delta 1-pyrroline-5-carboxylate dehydrogenase: A6B35_21500.
2. (S)-1-Pyrroline-5-carboxylate <=> L-Glutamate 5-semialdehyde. L-Glutamate 5-semialdehyde <=> (S)-1-Pyrroline-5-carboxylate + H2O (R03314). Non-enzymatic.
3. L-Glutamate 5-semialdehyde <=> L-Glutamate. L-Glutamate 5-semialdehyde + NADP+ + H2O <=> L-Glutamate + NADPH + H+ (R13148, EC 1.2.1.88). Catalysed by RHH-type transcriptional regulator, proline utilization regulon repressor / proline dehydrogenase / delta 1-pyrroline-5-carboxylate dehydrogenase: A6B35_21500.

[GDP-L-Fuc biosynthesis, GDP-Man => GDP-L-Fuc (module M01016, complete in this genome)]
1. GDP-mannose <=> GDP-4-dehydro-6-deoxy-D-mannose. GDP-mannose <=> GDP-4-dehydro-6-deoxy-D-mannose + H2O (R00888, EC 4.2.1.47). Catalysed by GDPmannose 4,6-dehydratase: A6B35_28040.
2. GDP-4-dehydro-6-deoxy-D-mannose <=> GDP-L-fucose. GDP-L-fucose + NADP+ <=> GDP-4-dehydro-6-deoxy-D-mannose + NADPH + H+ (R05692, EC 1.1.1.271). Catalysed by GDP-L-fucose synthase: A6B35_28035.

[beta-Oxidation (module M00087, partly present)]
1. Palmitoyl-CoA <=> trans-Hexadec-2-enoyl-CoA. Palmitoyl-CoA + FAD <=> trans-Hexadec-2-enoyl-CoA + FADH2 (R01279, EC 1.3.8.7, 1.3.8.8). Catalysed by acyl-CoA dehydrogenase: A6B35_06070, A6B35_07150, A6B35_28205, A6B35_33640; long-chain-acyl-CoA dehydrogenase: A6B35_07875.
2. trans-Hexadec-2-enoyl-CoA <=> (S)-3-Hydroxyhexadecanoyl-CoA. (S)-3-Hydroxyhexadecanoyl-CoA <=> trans-Hexadec-2-enoyl-CoA + H2O (R04738, EC 4.2.1.17). Catalysed by enoyl-CoA hydratase: A6B35_07710; 3-hydroxyacyl-CoA dehydrogenase / enoyl-CoA hydratase / 3-hydroxybutyryl-CoA epimerase: A6B35_07885.
3. (S)-3-Hydroxyhexadecanoyl-CoA <=> 3-Oxopalmitoyl-CoA. (S)-3-Hydroxyhexadecanoyl-CoA + NAD+ <=> 3-Oxopalmitoyl-CoA + NADH + H+ (R04737, EC 1.1.1.35). Catalysed by 3-hydroxyacyl-CoA dehydrogenase / enoyl-CoA hydratase / 3-hydroxybutyryl-CoA epimerase: A6B35_07885; 3-hydroxyacyl-CoA dehydrogenase: A6B35_02910, A6B35_32755.
4. 3-Oxopalmitoyl-CoA <=> Tetradecanoyl-CoA + Acetyl-CoA. Reaction R03991. No gene is listed for this step.
5. Tetradecanoyl-CoA <=> trans-Tetradec-2-enoyl-CoA. Tetradecanoyl-CoA + FAD <=> trans-Tetradec-2-enoyl-CoA + FADH2 (R03990, EC 1.3.8.7, 1.3.8.8). Catalysed by acyl-CoA dehydrogenase: A6B35_06070, A6B35_07150, A6B35_28205, A6B35_33640; long-chain-acyl-CoA dehydrogenase: A6B35_07875.
6. trans-Tetradec-2-enoyl-CoA <=> (S)-3-Hydroxytetradecanoyl-CoA. (S)-3-Hydroxytetradecanoyl-CoA <=> trans-Tetradec-2-enoyl-CoA + H2O (R04740, EC 4.2.1.17). Catalysed by enoyl-CoA hydratase: A6B35_07710; 3-hydroxyacyl-CoA dehydrogenase / enoyl-CoA hydratase / 3-hydroxybutyryl-CoA epimerase: A6B35_07885.
7. (S)-3-Hydroxytetradecanoyl-CoA <=> 3-Oxotetradecanoyl-CoA. (S)-3-Hydroxytetradecanoyl-CoA + NAD+ <=> 3-Oxotetradecanoyl-CoA + NADH (R04739, EC 1.1.1.35). Catalysed by 3-hydroxyacyl-CoA dehydrogenase / enoyl-CoA hydratase / 3-hydroxybutyryl-CoA epimerase: A6B35_07885; 3-hydroxyacyl-CoA dehydrogenase: A6B35_02910, A6B35_32755.
8. 3-Oxotetradecanoyl-CoA <=> Lauroyl-CoA + Acetyl-CoA. Reaction R03858. No gene is listed for this step.
9. Lauroyl-CoA <=> 2-trans-Dodecenoyl-CoA. Lauroyl-CoA + FAD <=> 2-trans-Dodecenoyl-CoA + FADH2 (R03857, EC 1.3.8.7, 1.3.8.8). Catalysed by acyl-CoA dehydrogenase: A6B35_06070, A6B35_07150, A6B35_28205, A6B35_33640; long-chain-acyl-CoA dehydrogenase: A6B35_07875.
10. 2-trans-Dodecenoyl-CoA <=> (S)-3-Hydroxydodecanoyl-CoA. (S)-3-Hydroxydodecanoyl-CoA <=> 2-trans-Dodecenoyl-CoA + H2O (R04170, EC 4.2.1.17). Catalysed by enoyl-CoA hydratase: A6B35_07710; 3-hydroxyacyl-CoA dehydrogenase / enoyl-CoA hydratase / 3-hydroxybutyryl-CoA epimerase: A6B35_07885.
11. (S)-3-Hydroxydodecanoyl-CoA <=> 3-Oxododecanoyl-CoA. (S)-3-Hydroxydodecanoyl-CoA + NAD+ <=> 3-Oxododecanoyl-CoA + NADH + H+ (R04741, EC 1.1.1.35). Catalysed by 3-hydroxyacyl-CoA dehydrogenase / enoyl-CoA hydratase / 3-hydroxybutyryl-CoA epimerase: A6B35_07885; 3-hydroxyacyl-CoA dehydrogenase: A6B35_02910, A6B35_32755.
12. 3-Oxododecanoyl-CoA <=> Decanoyl-CoA + Acetyl-CoA. Reaction R04742. No gene is listed for this step.
13. Decanoyl-CoA <=> trans-Dec-2-enoyl-CoA. Decanoyl-CoA + FAD <=> trans-Dec-2-enoyl-CoA + FADH2 (R04754, EC 1.3.8.7, 1.3.8.8). Catalysed by acyl-CoA dehydrogenase: A6B35_06070, A6B35_07150, A6B35_28205, A6B35_33640; long-chain-acyl-CoA dehydrogenase: A6B35_07875.
14. trans-Dec-2-enoyl-CoA <=> (S)-Hydroxydecanoyl-CoA. (S)-Hydroxydecanoyl-CoA <=> trans-Dec-2-enoyl-CoA + H2O (R04744, EC 4.2.1.17). Catalysed by enoyl-CoA hydratase: A6B35_07710; 3-hydroxyacyl-CoA dehydrogenase / enoyl-CoA hydratase / 3-hydroxybutyryl-CoA epimerase: A6B35_07885.
15. (S)-Hydroxydecanoyl-CoA <=> 3-Oxodecanoyl-CoA. (S)-Hydroxydecanoyl-CoA + NAD+ <=> 3-Oxodecanoyl-CoA + NADH + H+ (R04743, EC 1.1.1.35). Catalysed by 3-hydroxyacyl-CoA dehydrogenase: A6B35_02910, A6B35_32755.
16. 3-Oxodecanoyl-CoA <=> Octanoyl-CoA + Acetyl-CoA. Reaction R03778. No gene is listed for this step.
17. Octanoyl-CoA <=> trans-Oct-2-enoyl-CoA. Octanoyl-CoA + FAD <=> trans-Oct-2-enoyl-CoA + FADH2 (R03777, EC 1.3.8.7, 1.3.8.8). Catalysed by acyl-CoA dehydrogenase: A6B35_06070, A6B35_07150, A6B35_28205, A6B35_33640; long-chain-acyl-CoA dehydrogenase: A6B35_07875.
18. trans-Oct-2-enoyl-CoA <=> (S)-3-Hydroxyoctanoyl-CoA. (S)-3-Hydroxyoctanoyl-CoA <=> trans-Oct-2-enoyl-CoA + H2O (R04746, EC 4.2.1.17). Catalysed by enoyl-CoA hydratase: A6B35_07710; 3-hydroxyacyl-CoA dehydrogenase / enoyl-CoA hydratase / 3-hydroxybutyryl-CoA epimerase: A6B35_07885.
19. (S)-3-Hydroxyoctanoyl-CoA <=> 3-Oxooctanoyl-CoA. (S)-3-Hydroxyoctanoyl-CoA + NAD+ <=> 3-Oxooctanoyl-CoA + NADH + H+ (R04745, EC 1.1.1.35). Catalysed by 3-hydroxyacyl-CoA dehydrogenase / enoyl-CoA hydratase / 3-hydroxybutyryl-CoA epimerase: A6B35_07885; 3-hydroxyacyl-CoA dehydrogenase: A6B35_02910, A6B35_32755.
20. 3-Oxooctanoyl-CoA <=> Hexanoyl-CoA + Acetyl-CoA. Reaction R04747. No gene is listed for this step.
21. Hexanoyl-CoA <=> trans-Hex-2-enoyl-CoA. Hexanoyl-CoA + FAD <=> trans-Hex-2-enoyl-CoA + FADH2 (R04751, EC 1.3.8.7, 1.3.8.8). Catalysed by acyl-CoA dehydrogenase: A6B35_06070, A6B35_07150, A6B35_28205, A6B35_33640; long-chain-acyl-CoA dehydrogenase: A6B35_07875.
22. trans-Hex-2-enoyl-CoA <=> (S)-Hydroxyhexanoyl-CoA. (S)-Hydroxyhexanoyl-CoA <=> trans-Hex-2-enoyl-CoA + H2O (R04749, EC 4.2.1.17). Catalysed by enoyl-CoA hydratase: A6B35_07710; 3-hydroxyacyl-CoA dehydrogenase / enoyl-CoA hydratase / 3-hydroxybutyryl-CoA epimerase: A6B35_07885.
23. (S)-Hydroxyhexanoyl-CoA <=> 3-Oxohexanoyl-CoA. (S)-Hydroxyhexanoyl-CoA + NAD+ <=> 3-Oxohexanoyl-CoA + NADH + H+ (R04748, EC 1.1.1.35). Catalysed by 3-hydroxyacyl-CoA dehydrogenase / enoyl-CoA hydratase / 3-hydroxybutyryl-CoA epimerase: A6B35_07885; 3-hydroxyacyl-CoA dehydrogenase: A6B35_02910, A6B35_32755.
24. 3-Oxohexanoyl-CoA <=> Butanoyl-CoA + Acetyl-CoA. Acetyl-CoA + Butanoyl-CoA <=> CoA + 3-Oxohexanoyl-CoA (R01177, EC 2.3.1.9). Catalysed by acetyl-CoA C-acetyltransferase: A6B35_01725, A6B35_07880, A6B35_12360.
